Campylobacter_jejuni_subsp__jejuni_M129_SEED_model (emmamglass/reconstructor): Histidine metabolism
Organism: Campylobacter jejuni
12 reactions and 9 genes.
The model file names no subsystems; reactions are grouped by the subsystem or pathway that their identifiers have in BiGG, VMH, KEGG or MetaCyc, so a group may be only a fragment of its pathway.

reaction | equation | compartment | EC | gene rule | PMID
rxn02320_c0: 5-Amino-2-oxopentanoate:2-oxoglutarate aminotransferase | 2-Oxoglutarate + L-histidinol-phosphate <-> L-Glutamate + imidazole acetol-phosphate | cytosol_0 | 2.6.1.9 | fig|1349827.3.peg.303 and fig|1349827.3.peg.303 | -
rxn01639_c0: N-Formimino-L-glutamate formiminohydrolase | L-Glutamate + Formamide -> H2O + N-Formimino-L-glutamate | cytosol_0 | 3.5.3.8 | fig|1349827.3.peg.916 | -
rxn01641_c0: 5-Formiminotetrahydrofolate:L-glutamate N-formiminotransferase | L-Glutamate + 5-Formiminotetrahydrofolate <-> Tetrahydrofolate + N-Formimino-L-glutamate | cytosol_0 | 2.1.2.5 | fig|1349827.3.peg.93 | -
rxn02160_c0: L-Histidinol-phosphate phosphohydrolase | H2O + L-histidinol-phosphate -> Phosphate + L-Histidinol | cytosol_0 | 3.1.3.15 | fig|1349827.3.peg.1694 | -
rxn02159_c0: L-Histidinol:NAD+ oxidoreductase | NAD + L-Histidinol <-> NADH + H+ + L-Histidinal | cytosol_0 | 1.1.1.23 | fig|1349827.3.peg.1693 or fig|1349827.3.peg.1693 | -
rxn00863_c0: L-Histidinal:NAD+ oxidoreductase | H2O + NAD + L-Histidinal -> NADH + 2 H+ + L-Histidine | cytosol_0 | 1.1.1.23 | fig|1349827.3.peg.1693 or fig|1349827.3.peg.1693 | -
rxn00376_c0: N-Formyl-L-aspartate amidohydrolase | H2O + N-Formyl-L-aspartate <-> L-Aspartate + Formate | cytosol_0 | 3.5.1.15, 3.5.1.8 | fig|1349827.3.peg.114 | -
rxn02834_c0: Phosphoribosyl-ATP pyrophosphohydrolase | H2O + Phosphoribosyl-ATP -> PPi + 2 H+ + Phosphoribosyl-AMP | cytosol_0 | 3.6.1.31 | fig|1349827.3.peg.1699 and fig|1349827.3.peg.1699 | -
rxn02835_c0: 1-(5-phospho-D-ribosyl)-AMP 1,6-hydrolase | H2O + Phosphoribosyl-AMP <-> phosphoribosylformiminoaicar-phosphate | cytosol_0 | 3.5.4.19 | fig|1349827.3.peg.1699 and fig|1349827.3.peg.1699 | -
rxn03175_c0: N 5 Phospho D ribosylformimino 5 amino 1 5 phospho D ribosyl 4 imidazolecarboxamide ketol isomerase | H+ + phosphoribosylformiminoaicar-phosphate <-> phosphoribulosylformimino-AICAR-phosphate | cytosol_0 | 5.3.1.16 | fig|1349827.3.peg.1696 | -
rxn03135_c0: Imidazole-glycerol-3-phosphate synthase | L-Glutamine + phosphoribulosylformimino-AICAR-phosphate -> L-Glutamate + 2 H+ + D-erythro-imidazol-glycerol-phosphate + AICAR | cytosol_0 | 2.4.2.-, 4.1.3.-, 4.3.2.10 | fig|1349827.3.peg.1698 and unknown gene | -
rxn02473_c0: D-erythro-1-(Imidazol-4-yl)glycerol 3-phosphate hydro-lyase | D-erythro-imidazol-glycerol-phosphate -> H2O + imidazole acetol-phosphate | cytosol_0 | 4.2.1.19 | fig|1349827.3.peg.1694 | -

Genes: fig|1349827.3.peg.303, fig|1349827.3.peg.1694, fig|1349827.3.peg.1693, fig|1349827.3.peg.1699, fig|1349827.3.peg.1696, fig|1349827.3.peg.114, fig|1349827.3.peg.1698, fig|1349827.3.peg.916, fig|1349827.3.peg.93